Biosynthesis of secondary metabolites - Arthrobacter sp. QXT-31 (part 3 of 3)
KEGG pathway arq01110
Organism: Arthrobacter sp. QXT-31 (Prokaryotes > Bacteria > Actinomycetota > Arthrobacter)
Projected from a reference pathway through KEGG orthologs, so not all of it need apply to this organism.

Further reactions
* sn-Glycerol 3-phosphate <=> Glycerone phosphate. sn-Glycerol 3-phosphate + NADP+ <=> Glycerone phosphate + NADPH + H+ (R00844, EC 1.1.1.94). Catalysed by glycerol-3-phosphate dehydrogenase (NAD(P)+): BWQ92_18980.
* sn-Glycerol 3-phosphate <=> Glycerone phosphate. sn-Glycerol 3-phosphate + FAD <=> Glycerone phosphate + FADH2 (R00848, EC 1.1.5.3). Catalysed by glycerol-3-phosphate dehydrogenase: BWQ92_16990, BWQ92_20625.
* D-Ribulose 5-phosphate <=> D-Xylulose 5-phosphate (R01529, EC 5.1.3.1). Catalysed by ribulose-phosphate 3-epimerase: BWQ92_01565, BWQ92_09705.
* 2-Polyprenyl-6-methoxy-1,4-benzoquinone <=> 2-Polyprenyl-3-methyl-6-methoxy-1,4-benzoquinone. 2-Polyprenyl-6-methoxy-1,4-benzoquinone + S-Adenosyl-L-methionine <=> 2-Polyprenyl-3-methyl-6-methoxy-1,4-benzoquinone + S-Adenosyl-L-homocysteine (R08774). Catalysed by demethylmenaquinone methyltransferase / 2-methoxy-6-polyprenyl-1,4-benzoquinol methylase: BWQ92_15795.
* D-Fructose 6-phosphate <=> D-Fructose 1,6-bisphosphate. ATP + D-Fructose 6-phosphate <=> ADP + D-Fructose 1,6-bisphosphate (R00756, EC 2.7.1.11). Catalysed by ATP-dependent phosphofructokinase / diphosphate-dependent phosphofructokinase: BWQ92_09835, BWQ92_16380.
* D-Glyceraldehyde 3-phosphate <=> Glycerone phosphate (R01015, EC 5.3.1.1). Catalysed by triosephosphate isomerase (TIM): BWQ92_21840.
* D-Glyceraldehyde 3-phosphate <=> 3-Phospho-D-glyceroyl phosphate. D-Glyceraldehyde 3-phosphate + Orthophosphate + NAD+ <=> 3-Phospho-D-glyceroyl phosphate + NADH + H+ (R01061, EC 1.2.1.12). Catalysed by glyceraldehyde 3-phosphate dehydrogenase (phosphorylating): BWQ92_09830, BWQ92_19695, BWQ92_21850.
* D-Glyceraldehyde 3-phosphate + D-Fructose 6-phosphate <=> D-Erythrose 4-phosphate + D-Xylulose 5-phosphate. D-Fructose 6-phosphate + D-Glyceraldehyde 3-phosphate <=> D-Erythrose 4-phosphate + D-Xylulose 5-phosphate (R01067, EC 2.2.1.1). Catalysed by transketolase: BWQ92_09715, BWQ92_11360, BWQ92_11365, BWQ92_21800.
* D-Glyceraldehyde 3-phosphate + Sedoheptulose 7-phosphate <=> D-Xylulose 5-phosphate + D-Ribose 5-phosphate. Sedoheptulose 7-phosphate + D-Glyceraldehyde 3-phosphate <=> D-Ribose 5-phosphate + D-Xylulose 5-phosphate (R01641, EC 2.2.1.1). Catalysed by transketolase: BWQ92_09715, BWQ92_11360, BWQ92_11365, BWQ92_21800.
* D-Ribose 5-phosphate <=> 5-Phospho-alpha-D-ribose 1-diphosphate. ATP + D-Ribose 5-phosphate <=> AMP + 5-Phospho-alpha-D-ribose 1-diphosphate (R01049, EC 2.7.6.1). Catalysed by ribose-phosphate pyrophosphokinase: BWQ92_03680.
* D-Ribose 5-phosphate <=> D-Ribulose 5-phosphate (R01056, EC 5.3.1.6). Catalysed by ribose 5-phosphate isomerase B: BWQ92_05655, BWQ92_06615, BWQ92_09690, BWQ92_09700, BWQ92_11390, BWQ92_12025, BWQ92_14550, BWQ92_19820.
* D-Glyceraldehyde 3-phosphate + Sedoheptulose 7-phosphate <=> D-Erythrose 4-phosphate + D-Fructose 6-phosphate. Sedoheptulose 7-phosphate + D-Glyceraldehyde 3-phosphate <=> D-Erythrose 4-phosphate + D-Fructose 6-phosphate (R08575, EC 2.2.1.2). Catalysed by transaldolase: BWQ92_09710, BWQ92_21805.
* D-Fructose 6-phosphate <=> D-Fructose 1,6-bisphosphate. D-Fructose 1,6-bisphosphate + H2O <=> D-Fructose 6-phosphate + Orthophosphate (R00762, EC 3.1.3.11). Catalysed by fructose-1,6-bisphosphatase II: BWQ92_03885.
* D-Fructose 6-phosphate <=> D-Fructose 1,6-bisphosphate. Diphosphate + D-Fructose 6-phosphate <=> Orthophosphate + D-Fructose 1,6-bisphosphate (R00764, EC 2.7.1.90). Catalysed by ATP-dependent phosphofructokinase / diphosphate-dependent phosphofructokinase: BWQ92_09835, BWQ92_16380.
* L-2-Aminoadipate <=> 2-Oxoadipate. L-2-Aminoadipate + 2-Oxoglutarate <=> 2-Oxoadipate + L-Glutamate (R01939, EC 2.6.1.39). Catalysed by 2-aminoadipate transaminase: BWQ92_11055.
* 2-Oxoadipate <=> Glutaryl-CoA. 2-Oxoadipate + CoA + NAD+ <=> Glutaryl-CoA + CO2 + NADH + H+ (R01933, EC 1.2.1.-). Catalysed by dihydrolipoyl dehydrogenase: BWQ92_00945, BWQ92_01920.
* Glutaryl-CoA <=> Crotonoyl-CoA. Glutaryl-CoA + Electron-transferring flavoprotein <=> Crotonoyl-CoA + Reduced electron-transferring flavoprotein + CO2 (R02488, EC 1.3.8.6). Catalysed by glutaryl-CoA dehydrogenase: BWQ92_03145, BWQ92_07180, BWQ92_07750, BWQ92_16160.
* Deacetylcephalosporin C <=> Cephalosporin C. Cephalosporin C + H2O <=> Deacetylcephalosporin C + Acetate (R03062, EC 3.1.1.41). Catalysed by cephalosporin-C deacetylase: BWQ92_14365.
* Indole <=> L-Tryptophan. L-Serine + Indole <=> L-Tryptophan + H2O (R00674, EC 4.2.1.20). Catalysed by tryptophan synthase alpha chain: BWQ92_01475; tryptophan synthase beta chain: BWQ92_01480.
* Agmatine <=> N-Carbamoylputrescine. Agmatine + H2O <=> N-Carbamoylputrescine + Ammonia (R01416, EC 3.5.3.12). Catalysed by agmatine deiminase: BWQ92_06200.
* Propanoyl-CoA <=> (S)-Methylmalonyl-CoA. ATP + Propanoyl-CoA + HCO3- <=> ADP + Orthophosphate + (S)-Methylmalonyl-CoA (R01859, EC 6.4.1.3). Catalysed by acetyl-CoA/propionyl-CoA/long-chain acyl-CoA carboxylase, biotin carboxylase, biotin carboxyl carrier protein: BWQ92_03525, BWQ92_13520; propionyl-CoA/long-chain acyl-CoA carboxylase carboxyl transferase subunit: BWQ92_03480.
* Prephenate <=> 3-(4-Hydroxyphenyl)pyruvate. Prephenate + NAD+ <=> 3-(4-Hydroxyphenyl)pyruvate + CO2 + NADH + H+ (R01728, EC 1.3.1.12). Catalysed by prephenate dehydrogenase: BWQ92_02335.
* Isocitrate <=> Oxalosuccinate. Isocitrate + NADP+ <=> Oxalosuccinate + NADPH + H+ (R01899, EC 1.1.1.42). Catalysed by isocitrate dehydrogenase: BWQ92_04310, BWQ92_06565.
* Oxalosuccinate <=> 2-Oxoglutarate. Oxalosuccinate <=> 2-Oxoglutarate + CO2 (R00268, EC 1.1.1.42). Catalysed by isocitrate dehydrogenase: BWQ92_04310, BWQ92_06565.
* (S)-Malate <=> Oxaloacetate. (S)-Malate + Quinone <=> Oxaloacetate + Hydroquinone (R00361, EC 1.1.5.4). Catalysed by malate dehydrogenase (quinone): BWQ92_18760.
* (S)-Malate <=> Fumarate. (S)-Malate <=> Fumarate + H2O (R01082, EC 4.2.1.2). Catalysed by fumarate hydratase, class II: aspA (BWQ92_03900).
* D-Glucose 1-phosphate <=> alpha-D-Glucose 6-phosphate (R00959, EC 5.4.2.2). Catalysed by phosphoglucomutase: BWQ92_08920.
* alpha-D-Glucose 6-phosphate <=> beta-D-Glucose 6-phosphate (R02739, EC 5.3.1.9). Catalysed by glucose-6-phosphate isomerase: BWQ92_21810.
* beta-D-Glucose 6-phosphate <=> D-Glucono-1,5-lactone 6-phosphate. beta-D-Glucose 6-phosphate + NADP+ <=> D-Glucono-1,5-lactone 6-phosphate + NADPH + H+ (R02736, EC 1.1.1.363, 1.1.1.49). Catalysed by glucose-6-phosphate 1-dehydrogenase: BWQ92_09765, BWQ92_19075.
* D-Glucono-1,5-lactone 6-phosphate <=> 6-Phospho-D-gluconate. D-Glucono-1,5-lactone 6-phosphate + H2O <=> 6-Phospho-D-gluconate (R02035, EC 3.1.1.31). Catalysed by 6-phosphogluconolactonase: BWQ92_21825.
* 6-Phospho-D-gluconate <=> D-Ribulose 5-phosphate. 6-Phospho-D-gluconate + NADP+ <=> D-Ribulose 5-phosphate + CO2 + NADPH + H+ (R01528, EC 1.1.1.44). Catalysed by 6-phosphogluconate dehydrogenase: BWQ92_10360, BWQ92_19640.
* 6-Phospho-D-gluconate <=> D-Ribulose 5-phosphate. 6-Phospho-D-gluconate + NAD+ <=> D-Ribulose 5-phosphate + CO2 + NADH + H+ (R10221, EC 1.1.1.343). Catalysed by 6-phosphogluconate dehydrogenase: BWQ92_10360, BWQ92_19640.
* beta-D-Glucose 6-phosphate <=> D-Glucono-1,5-lactone 6-phosphate. beta-D-Glucose 6-phosphate + NAD+ <=> D-Glucono-1,5-lactone 6-phosphate + NADH + H+ (R10907, EC 1.1.1.363). Catalysed by glucose-6-phosphate 1-dehydrogenase: BWQ92_09765, BWQ92_19075.
* alpha-D-Glucose 6-phosphate <=> beta-D-Fructose 6-phosphate (R02740, EC 5.3.1.9). Catalysed by glucose-6-phosphate isomerase: BWQ92_21810.
* alpha-D-Glucose 6-phosphate <=> D-Fructose 6-phosphate (R13199, EC 5.3.1.9). Catalysed by glucose-6-phosphate isomerase: BWQ92_21810.
* D-Glucose 1-phosphate <=> D-Glucose 6-phosphate (R08639, EC 5.4.2.2). Catalysed by phosphoglucomutase: BWQ92_08920.
* D-Glucose 6-phosphate <=> D-Glucose. ATP + D-Glucose <=> ADP + D-Glucose 6-phosphate (R00299, EC 2.7.1.2). Catalysed by glucokinase: BWQ92_02260.
* D-Gluconic acid <=> 6-Phospho-D-gluconate. ATP + D-Gluconic acid <=> ADP + 6-Phospho-D-gluconate (R01737, EC 2.7.1.12). Catalysed by gluconokinase: BWQ92_04660, BWQ92_05375, BWQ92_13350.
* D-Glucose 6-phosphate <=> D-Fructose 6-phosphate (R00771, EC 5.3.1.9). Catalysed by glucose-6-phosphate isomerase: BWQ92_21810.
* D-Glucose 6-phosphate <=> 1D-myo-Inositol 3-phosphate (R07324, EC 5.5.1.4). Catalysed by myo-inositol-1-phosphate synthase: BWQ92_07350, BWQ92_12650, BWQ92_16850.
* 1D-myo-Inositol 3-phosphate <=> myo-Inositol. 1D-myo-Inositol 3-phosphate + H2O <=> myo-Inositol + Orthophosphate (R01187, EC 3.1.3.25). Catalysed by myo-inositol-1(or 4)-monophosphatase: BWQ92_03395, BWQ92_05930.
* myo-Inositol <=> 2,4,6/3,5-Pentahydroxycyclohexanone. myo-Inositol + NAD+ <=> 2,4,6/3,5-Pentahydroxycyclohexanone + NADH + H+ (R01183, EC 1.1.1.18). Catalysed by myo-inositol 2-dehydrogenase / D-chiro-inositol 1-dehydrogenase: BWQ92_05870, BWQ92_18795, BWQ92_18820.
* Starch <=> D-Glucose 1-phosphate. Starch + Orthophosphate <=> Amylose + D-Glucose 1-phosphate (R02111, EC 2.4.1.1). Catalysed by glycogen phosphorylase: BWQ92_06705; 4-alpha-glucanotransferase: BWQ92_08440.
* Starch <=> Maltose + Dextrin. Starch <=> Dextrin + Maltose (R02112, EC 3.2.1.1). Catalysed by alpha-amylase: BWQ92_08435; maltose alpha-D-glucosyltransferase / alpha-amylase: BWQ92_06695.
* Maltodextrin <=> Maltose. Maltodextrin + H2O <=> Maltose (R11262, EC 3.2.1.1). Catalysed by alpha-amylase: BWQ92_08435; maltose alpha-D-glucosyltransferase / alpha-amylase: BWQ92_06695.
* alpha,alpha-Trehalose <=> D-Glucose. alpha,alpha-Trehalose + Orthophosphate <=> D-Glucose + beta-D-Glucose 1-phosphate (R02727, EC 2.4.1.64). Catalysed by alpha,alpha-trehalose phosphorylase: BWQ92_08220.
* L-Homoserine <=> O-Succinyl-L-homoserine. Succinyl-CoA + L-Homoserine <=> CoA + O-Succinyl-L-homoserine (R01777, EC 2.3.1.46). Catalysed by homoserine O-acetyltransferase/O-succinyltransferase: BWQ92_03295.
* O-Succinyl-L-homoserine <=> Succinate + L-Cystathionine. O-Succinyl-L-homoserine + L-Cysteine <=> L-Cystathionine + Succinate (R03260, EC 2.5.1.48). Catalysed by cystathionine gamma-synthase: BWQ92_06795, BWQ92_16110.
* Succinate <=> Succinyl-CoA. ATP + Succinate + CoA <=> ADP + Orthophosphate + Succinyl-CoA (R00405, EC 6.2.1.5). Catalysed by succinyl-CoA synthetase alpha subunit: BWQ92_05910; succinyl-CoA synthetase beta subunit: BWQ92_05915.
* Succinate <=> Fumarate. Quinone + Succinate <=> Hydroquinone + Fumarate (R02164, EC 1.3.5.1). Catalysed by succinate dehydrogenase flavoprotein subunit: BWQ92_04125; succinate dehydrogenase iron-sulfur subunit: BWQ92_04130; succinate dehydrogenase cytochrome b subunit: BWQ92_04115; succinate dehydrogenase membrane anchor subunit: BWQ92_04120.
* L-Threonine <=> Glycine. L-Threonine <=> Glycine + Acetaldehyde (R00751, EC 4.1.2.48). Catalysed by threonine aldolase: BWQ92_01670.
* L-Threonine <=> 2-Oxobutanoate. L-Threonine <=> 2-Oxobutanoate + Ammonia (R00996, EC 4.3.1.19). Catalysed by threonine dehydratase: BWQ92_03970.
* beta-Citronellol <=> (R)-(+)-Citronellal. beta-Citronellol + NAD+ <=> (R)-(+)-Citronellal + NADH + H+ (R10125, EC 1.1.1.-). Catalysed by citronellol/citronellal dehydrogenase: BWQ92_03475.
* Penicillin <=> 6-Aminopenicillanate. Penicillin + H2O <=> Carboxylate + 6-Aminopenicillanate (R02170, EC 3.5.1.11). Catalysed by penicillin G amidase: BWQ92_13255.
* Fe-coproporphyrin III <=> Coproporphyrin III. Fe-coproporphyrin III + 2 H+ <=> Coproporphyrin III + Fe2+ (R11329, EC 4.99.1.9). Catalysed by protoporphyrin/coproporphyrin ferrochelatase: BWQ92_17560.
* Aminofructose 6-phosphate <=> Iminoerythrose 4-phosphate. Aminofructose 6-phosphate + D-Ribose 5-phosphate <=> Iminoerythrose 4-phosphate + Sedoheptulose 7-phosphate (R06590, EC 2.2.1.1). Catalysed by transketolase: BWQ92_09715, BWQ92_11360, BWQ92_11365, BWQ92_21800.
* Cadaverine <=> 5-Aminopentanal. Cadaverine + H2O + Oxygen <=> 5-Aminopentanal + Ammonia + Hydrogen peroxide (R06740, EC 1.4.3.21). Catalysed by primary-amine oxidase: BWQ92_06390, BWQ92_08605.
* AMP <=> ADP. ATP + AMP <=> 2 ADP (R00127, EC 2.7.4.3). Catalysed by adenylate kinase: BWQ92_00095, BWQ92_11970, BWQ92_16610.
* IMP <=> 1-(5'-Phosphoribosyl)-5-formamido-4-imidazolecarboxamide. IMP + H2O <=> 1-(5'-Phosphoribosyl)-5-formamido-4-imidazolecarboxamide (R01127, EC 3.5.4.10). Catalysed by phosphoribosylaminoimidazolecarboxamide formyltransferase / IMP cyclohydrolase: BWQ92_04320.
* IMP <=> Xanthosine 5'-phosphate. IMP + NAD+ + H2O <=> Xanthosine 5'-phosphate + NADH + H+ (R01130, EC 1.1.1.205). Catalysed by IMP dehydrogenase: BWQ92_16960, BWQ92_16985.
* Xanthosine 5'-phosphate <=> Xanthine. Xanthosine 5'-phosphate + Diphosphate <=> Xanthine + 5-Phospho-alpha-D-ribose 1-diphosphate (R02142, EC 2.4.2.8). Catalysed by hypoxanthine phosphoribosyltransferase: BWQ92_08845.
* Xanthosine 5'-phosphate <=> Xanthosine. Xanthosine 5'-phosphate + H2O <=> Xanthosine + Orthophosphate (R02719, EC 3.1.3.5). Catalysed by 5'-nucleotidase: BWQ92_07665; 5'/3'-nucleotidase: BWQ92_22515.
* Xanthosine <=> Xanthine. Xanthosine + H2O <=> Xanthine + D-Ribose (R02143, EC 3.2.2.1). Catalysed by purine nucleosidase: BWQ92_01710.
* Xanthosine <=> Xanthine. Xanthosine + Orthophosphate <=> Xanthine + alpha-D-Ribose 1-phosphate (R02297, EC 2.4.2.1). Catalysed by purine-nucleoside phosphorylase: BWQ92_03570.
* Sulfate <=> Adenylyl sulfate. ATP + Sulfate <=> Diphosphate + Adenylyl sulfate (R00529, EC 2.7.7.4). Catalysed by sulfate adenylyltransferase subunit 1: BWQ92_15845; sulfate adenylyltransferase subunit 2: BWQ92_15840.
* N-Acetylornithine <=> L-Ornithine. N-Acetylornithine + H2O <=> Acetate + L-Ornithine (R00669, EC 3.5.1.16). Catalysed by acetylornithine deacetylase: BWQ92_10835.
* Ethanol <=> Acetaldehyde. Ethanol + NADP+ <=> Acetaldehyde + NADPH + H+ (R00746, EC 1.1.1.2). Catalysed by alcohol dehydrogenase (NADP+): BWQ92_14925, BWQ92_18345.
* Ethanol <=> Acetaldehyde. Ethanol + NAD+ <=> Acetaldehyde + NADH + H+ (R00754, EC 1.1.1.1). Catalysed by S-(hydroxymethyl)glutathione dehydrogenase / alcohol dehydrogenase: BWQ92_22770; alcohol dehydrogenase, propanol-preferring: BWQ92_15985.
* 5-Phosphoribosylamine <=> 5-Phospho-alpha-D-ribose 1-diphosphate. 5-Phosphoribosylamine + Diphosphate + L-Glutamate <=> L-Glutamine + 5-Phospho-alpha-D-ribose 1-diphosphate + H2O (R01072, EC 2.4.2.14). Catalysed by amidophosphoribosyltransferase: BWQ92_12300.
* L-Leucine <=> 4-Methyl-2-oxopentanoate. L-Leucine + 2-Oxoglutarate <=> 4-Methyl-2-oxopentanoate + L-Glutamate (R01090, EC 2.6.1.42). Catalysed by branched-chain amino acid aminotransferase: BWQ92_18900.
* Butanoyl-CoA <=> Crotonoyl-CoA. Butanoyl-CoA + FAD <=> FADH2 + Crotonoyl-CoA (R01175, EC 1.3.3.6). Catalysed by acyl-CoA oxidase: BWQ92_21240.
* alpha-D-Glucose <=> beta-D-Glucose (R01602, EC 5.1.3.3). Catalysed by aldose 1-epimerase: BWQ92_03980, BWQ92_09155.
* beta-D-Glucose <=> beta-D-Glucose 6-phosphate. ATP + beta-D-Glucose <=> ADP + beta-D-Glucose 6-phosphate (R01600, EC 2.7.1.2). Catalysed by glucokinase: BWQ92_02260.
* beta-D-Glucose <=> beta-D-Glucose 6-phosphate. Polyphosphate + beta-D-Glucose <=> Polyphosphate + beta-D-Glucose 6-phosphate (R02187, EC 2.7.1.63). Catalysed by polyphosphate glucokinase: BWQ92_02045.
* Apo-[acyl-carrier protein] <=> Acyl-carrier protein. CoA + Apo-[acyl-carrier protein] <=> Adenosine 3',5'-bisphosphate + Acyl-carrier protein (R01625, EC 2.7.8.7). Catalysed by holo-[acyl-carrier protein] synthase: BWQ92_16820.
* alpha-D-Glucose <=> alpha-D-Glucose 6-phosphate. ATP + alpha-D-Glucose <=> ADP + alpha-D-Glucose 6-phosphate (R01786, EC 2.7.1.2). Catalysed by glucokinase: BWQ92_02260.
* alpha-D-Glucose <=> alpha-D-Glucose 6-phosphate. Polyphosphate + alpha-D-Glucose <=> Polyphosphate + alpha-D-Glucose 6-phosphate (R02189, EC 2.7.1.63). Catalysed by polyphosphate glucokinase: BWQ92_02045.
* N-Acetylornithine <=> N-Acetyl-L-glutamate 5-semialdehyde. N-Acetylornithine + 2-Oxoglutarate <=> N-Acetyl-L-glutamate 5-semialdehyde + L-Glutamate (R02283, EC 2.6.1.11). Catalysed by acetylornithine/N-succinyldiaminopimelate aminotransferase: argD (BWQ92_02530).
* Prunasin <=> Mandelonitrile. Prunasin + H2O <=> Mandelonitrile + D-Glucose (R02558, EC 3.2.1.21). Catalysed by beta-glucosidase: BWQ92_13795, BWQ92_16500.
* (R,R)-Butane-2,3-diol <=> (R)-Acetoin. (R,R)-Butane-2,3-diol + NAD+ <=> (R)-Acetoin + NADH + H+ (R02946, EC 1.1.1.4). Catalysed by (R,R)-butanediol dehydrogenase / meso-butanediol dehydrogenase / diacetyl reductase: BWQ92_04895.
* Prunasin <=> Amygdalin. Prunasin + D-Glucose <=> Amygdalin + H2O (R02985, EC 3.2.1.21). Catalysed by beta-glucosidase: BWQ92_13795, BWQ92_16500.
* (S)-3-Hydroxybutanoyl-CoA <=> Crotonoyl-CoA. (S)-3-Hydroxybutanoyl-CoA <=> Crotonoyl-CoA + H2O (R03026, EC 4.2.1.150, 4.2.1.17). Catalysed by enoyl-CoA hydratase: BWQ92_07790; short-chain-enoyl-CoA hydratase: BWQ92_10050, BWQ92_14560.
* (S)-2-Methylbutanoyl-CoA <=> 2-Methylbut-2-enoyl-CoA. (S)-2-Methylbutanoyl-CoA + Acceptor <=> 2-Methylbut-2-enoyl-CoA + Reduced acceptor (R03172, EC 1.3.8.5). Catalysed by short-chain 2-methylacyl-CoA dehydrogenase: BWQ92_03025.
* Links (S)-2-Methylbutanoyl-CoA and CoA. (S)-2-Methylbutanoyl-CoA + Enzyme N6-(dihydrolipoyl)lysine <=> CoA + [Dihydrolipoyllysine-residue (2-methylpropanoyl)transferase] S-(2-methylbutanoyl)dihydrolipoyllysine (R03174, EC 2.3.1.168). Catalysed by 2-oxoisovalerate dehydrogenase E2 component (dihydrolipoyl transacylase): BWQ92_03045, BWQ92_11035, BWQ92_15330.
* 5-Phosphoribosylamine <=> 5'-Phosphoribosylglycinamide. ATP + 5-Phosphoribosylamine + Glycine <=> ADP + Orthophosphate + 5'-Phosphoribosylglycinamide (R04144, EC 6.3.4.13). Catalysed by phosphoribosylamine---glycine ligase: BWQ92_13990.
* 5'-Phosphoribosylglycinamide <=> 5'-Phosphoribosyl-N-formylglycinamide. 10-Formyltetrahydrofolate + 5'-Phosphoribosylglycinamide <=> Tetrahydrofolate + 5'-Phosphoribosyl-N-formylglycinamide (R04325, EC 2.1.2.2). Catalysed by phosphoribosylglycinamide formyltransferase 1: BWQ92_04340.
* 5'-Phosphoribosyl-N-formylglycinamide <=> 2-(Formamido)-N1-(5'-phosphoribosyl)acetamidine. ATP + 5'-Phosphoribosyl-N-formylglycinamide + L-Glutamine + H2O <=> ADP + Orthophosphate + 2-(Formamido)-N1-(5'-phosphoribosyl)acetamidine + L-Glutamate (R04463, EC 6.3.5.3). Catalysed by phosphoribosylformylglycinamidine synthase subunit PurS: BWQ92_07550; phosphoribosylformylglycinamidine synthase subunit PurQ / glutaminase: BWQ92_07555; phosphoribosylformylglycinamidine synthase subunit PurL: BWQ92_07560.
* 2-(Formamido)-N1-(5'-phosphoribosyl)acetamidine <=> Aminoimidazole ribotide. ATP + 2-(Formamido)-N1-(5'-phosphoribosyl)acetamidine <=> ADP + Orthophosphate + Aminoimidazole ribotide (R04208, EC 6.3.3.1). Catalysed by phosphoribosylformylglycinamidine cyclo-ligase: BWQ92_12295.
* Aminoimidazole ribotide <=> 5-Carboxyamino-1-(5-phospho-D-ribosyl)imidazole. ATP + Aminoimidazole ribotide + HCO3- <=> ADP + Orthophosphate + 5-Carboxyamino-1-(5-phospho-D-ribosyl)imidazole (R07404, EC 6.3.4.18). Catalysed by 5-(carboxyamino)imidazole ribonucleotide synthase: BWQ92_03840.
* 5-Carboxyamino-1-(5-phospho-D-ribosyl)imidazole <=> 1-(5-Phospho-D-ribosyl)-5-amino-4-imidazolecarboxylate (R07405, EC 5.4.99.18). Catalysed by 5-(carboxyamino)imidazole ribonucleotide mutase: BWQ92_03845.
* 1-(5-Phospho-D-ribosyl)-5-amino-4-imidazolecarboxylate <=> 1-(5'-Phosphoribosyl)-5-amino-4-(N-succinocarboxamide)-imidazole. ATP + 1-(5-Phospho-D-ribosyl)-5-amino-4-imidazolecarboxylate + L-Aspartate <=> ADP + Orthophosphate + 1-(5'-Phosphoribosyl)-5-amino-4-(N-succinocarboxamide)-imidazole (R04591, EC 6.3.2.6). Catalysed by phosphoribosylaminoimidazole-succinocarboxamide synthase: BWQ92_13995.
* 1-(5'-Phosphoribosyl)-5-amino-4-(N-succinocarboxamide)-imidazole <=> 1-(5'-Phosphoribosyl)-5-amino-4-imidazolecarboxamide. 1-(5'-Phosphoribosyl)-5-amino-4-(N-succinocarboxamide)-imidazole <=> Fumarate + 1-(5'-Phosphoribosyl)-5-amino-4-imidazolecarboxamide (R04559, EC 4.3.2.2). Catalysed by adenylosuccinate lyase: BWQ92_11000.
* 1-(5'-Phosphoribosyl)-5-amino-4-imidazolecarboxamide <=> 1-(5'-Phosphoribosyl)-5-formamido-4-imidazolecarboxamide. 10-Formyltetrahydrofolate + 1-(5'-Phosphoribosyl)-5-amino-4-imidazolecarboxamide <=> Tetrahydrofolate + 1-(5'-Phosphoribosyl)-5-formamido-4-imidazolecarboxamide (R04560, EC 2.1.2.3). Catalysed by phosphoribosylaminoimidazolecarboxamide formyltransferase / IMP cyclohydrolase: BWQ92_04320.
* (2S,3S)-3-Hydroxy-2-methylbutanoyl-CoA <=> 2-Methylbut-2-enoyl-CoA. (2S,3S)-3-Hydroxy-2-methylbutanoyl-CoA <=> 2-Methylbut-2-enoyl-CoA + H2O (R04204, EC 4.2.1.17). Catalysed by enoyl-CoA hydratase: BWQ92_07790.
* 2-Octaprenyl-6-methoxy-1,4-benzoquinone <=> 2-Octaprenyl-3-methyl-6-methoxy-1,4-benzoquinone. 2-Octaprenyl-6-methoxy-1,4-benzoquinone + S-Adenosyl-L-methionine <=> 2-Octaprenyl-3-methyl-6-methoxy-1,4-benzoquinone + S-Adenosyl-L-homocysteine (R04990). Catalysed by demethylmenaquinone methyltransferase / 2-methoxy-6-polyprenyl-1,4-benzoquinol methylase: BWQ92_15795.
* meso-2,3-Butanediol <=> (S)-Acetoin. meso-2,3-Butanediol + NAD+ <=> (S)-Acetoin + NADH + H+ (R10504, EC 1.1.1.-). Catalysed by (R,R)-butanediol dehydrogenase / meso-butanediol dehydrogenase / diacetyl reductase: BWQ92_04895.
* Very-long-chain acyl-CoA <=> Very-long-chain alpha-carboxyacyl-CoA. ATP + Very-long-chain acyl-CoA + HCO3- <=> ADP + Orthophosphate + Very-long-chain alpha-carboxyacyl-CoA (R13256, EC 6.4.1.-). Catalysed by acetyl-CoA/propionyl-CoA/long-chain acyl-CoA carboxylase, biotin carboxylase, biotin carboxyl carrier protein: BWQ92_03525, BWQ92_13520; propionyl-CoA/long-chain acyl-CoA carboxylase carboxyl transferase subunit: BWQ92_03480.
* UDP-glucose <=> D-Glucose 1-phosphate. UTP + D-Glucose 1-phosphate <=> Diphosphate + UDP-glucose (R00289, EC 2.7.7.9). Catalysed by UTP--glucose-1-phosphate uridylyltransferase: BWQ92_15255, BWQ92_17040.
* D-Fructose <=> D-Fructose 6-phosphate. ATP + D-Fructose <=> ADP + D-Fructose 6-phosphate (R00760, EC 2.7.1.4). Catalysed by fructokinase: BWQ92_08480, BWQ92_09420.
* Sucrose <=> D-Fructose. Sucrose + H2O <=> D-Fructose + D-Glucose (R00801, EC 3.2.1.20, 3.2.1.26). Catalysed by alpha-glucosidase: BWQ92_07845, BWQ92_16235; beta-fructofuranosidase: BWQ92_02055.
* UDP-glucose <=> alpha,alpha'-Trehalose 6-phosphate. UDP-glucose + alpha-D-Glucose 6-phosphate <=> UDP + alpha,alpha'-Trehalose 6-phosphate (R02737, EC 2.4.1.15). Catalysed by trehalose 6-phosphate synthase: BWQ92_06645.
* alpha,alpha'-Trehalose 6-phosphate <=> alpha,alpha-Trehalose. alpha,alpha'-Trehalose 6-phosphate + H2O <=> alpha,alpha-Trehalose + Orthophosphate (R02778, EC 3.1.3.12). Catalysed by trehalose 6-phosphate phosphatase: BWQ92_06650.
* (S)-3-Methyl-2-oxopentanoic acid + Enzyme N6-(lipoyl)lysine <=> [Dihydrolipoyllysine-residue (2-methylpropanoyl)transferase] S-(2-methylbutanoyl)dihydrolipoyllysine + CO2 (R04225, EC 1.2.4.4). Catalysed by 2-oxoisovalerate dehydrogenase E1 component subunit alpha: BWQ92_03055, BWQ92_11025, BWQ92_15320; 2-oxoisovalerate dehydrogenase E1 component subunit beta: BWQ92_03050, BWQ92_11030, BWQ92_15325.
* Enzyme N6-(dihydrolipoyl)lysine + NAD+ <=> Enzyme N6-(lipoyl)lysine + NADH + H+ (R07618, EC 1.8.1.4). Catalysed by dihydrolipoyl dehydrogenase: BWQ92_00945, BWQ92_01920.

Other genes on the map
* BWQ92_06195: hydrolase [K12251; EC 3.5.1.53]

Modules complete in this genome
* Valine/isoleucine biosynthesis, pyruvate => valine / 2-oxobutanoate => isoleucine (M00019)
* Cysteine biosynthesis, serine => cysteine (M00021)
* Shikimate pathway, phosphoenolpyruvate + erythrose-4P => chorismate (M00022)
* C10-C20 isoprenoid biosynthesis, bacteria (M00364)
* C10-C20 isoprenoid biosynthesis, archaea (M00365)
* Histidine biosynthesis, PRPP => histidine (M00026)
* Threonine biosynthesis, aspartate => homoserine => threonine (M00018)
* C5 isoprenoid biosynthesis, non-mevalonate pathway (M00096)
* Leucine biosynthesis, 2-oxoisovalerate => 2-oxoisocaproate (M00432)
* Siroheme biosynthesis, glutamyl-tRNA => siroheme (M00846)
* dTDP-L-Rha biosynthesis, Glc-1P => dTDP-L-Rha (M00793)
